EMBL GEMs Eubacterium oxidoreducens DSM 3217: Vitamins and Cofactor Biosynthesis
Organism: Eubacterium oxidoreducens DSM 3217
5 reactions and 6 genes.
The model file names no subsystems; reactions are grouped by the subsystem or pathway that their identifiers have in BiGG, VMH, KEGG or MetaCyc, so a group may be only a fragment of its pathway.

1. Acyl Carrier Protein Synthase (ACPS), EC 3.6.1.-
   CoA + H2O → 2 H+ + Pantetheine 4'-phosphate + Adenosine 3',5'-bisphosphate  (cytosol)
   Genes: WP_090174141.1

2. 5,10-methylenetetrahydrofolate reductase (FADH2) (MTHFR), EC 1.7.99.5
   FADH2 + H+ + 5,10-Methylenetetrahydrofolate → 5-Methyltetrahydrofolate + FAD  (cytosol)
   Genes: WP_090172795.1

3. Phosphopantothenate-cysteine ligase (PPNCL), EC 6.3.2.5
   D-4'-Phosphopantothenate + CTP + L-Cysteine → N-((R)-4-Phosphopantothenoyl)-L-cysteine + CDP + H+ + Phosphate  (cytosol)
   Genes: WP_090173686.1 or WP_090174095.1

4. Oxygen Independent coproporphyrinogen-III oxidase (CPPPGOAN2)
   2 S-Adenosyl-L-methionine + Coproporphyrinogen III + 2 NADPH + 2 Ferredoxin (oxidized form 4:2) → 2 CO2 + 2 5'-Deoxyadenosine + 2 H+ + 2 L-Methionine + 2 NADP+ + Protoporphyrinogen IX + 2 Ferredoxin (reduced form 4:2)  (cytosol)
   Genes: WP_090173299.1

5. 2C-methyl-D-erythritol 2,4 cyclodiphosphate dehydratase (MECDPDH4)
   2-C-methyl-D-erythritol 2,4-cyclodiphosphate + H+ + Ferredoxin (reduced form 4:2) → 1-hydroxy-2-methyl-2-(E)-butenyl 4-diphosphate + H2O + Ferredoxin (oxidized form 4:2)  (cytosol)
   Genes: WP_090172417.1

Genes: WP_090174141.1, WP_090173299.1, WP_090172417.1, WP_090172795.1, WP_090173686.1, WP_090174095.1